Lysine biosynthesis in Mycobacterium avium subsp. paratuberculosis K-10
Subsystem of KBase model GCF_000007865.1, a genome-scale metabolic model of Mycobacterium avium subsp. paratuberculosis K-10. It holds 8 reactions and 6 genes.
The model file names no subsystems; reactions are grouped by the subsystem or pathway that their identifiers have in BiGG, VMH, KEGG or MetaCyc, so a group may be only a fragment of its pathway.

1. rxn03012, EC 3.5.99.-
   L-2-Amino-6-oxopimelate => H2O + H+ + tetrahydrodipicolinate  (cytosol)

2. Succinyl-CoA:2,3,4,5-tetrahydropyridine-2,6-dicarboxylate N-succinyltransferase, EC 2.3.1.117
   CoA + N-Succinyl-L-2-amino-6-oxopimelate => H2O + Succinyl-CoA + tetrahydrodipicolinate  (cytosol)
   Genes: MAP_RS13155

3. N-Succinyl-LL-2,6-diaminoheptanedioate amidohydrolase, EC 3.5.1.18
   H2O + N-Succinyl-L-2,6-diaminopimelate <=> Succinate + LL-2,6-Diaminopimelate  (cytosol)
   Genes: MAP_RS13135

4. LL-2,6-Diaminoheptanedioate 2-epimerase, EC 5.1.1.7
   LL-2,6-Diaminopimelate <=> meso-2,6-Diaminopimelate  (cytosol)
   Genes: MAP_RS14530

5. UDP-N-acetylmuramoyl-L-alanyl-D-glutamate:(L)-meso-2,6-diaminoheptanedioate gamma-ligase (ADP-forming), EC 6.3.2.13
   ATP + meso-2,6-Diaminopimelate + UDP-N-acetylmuramoyl-L-alanyl-D-glutamate => ADP + Phosphate + H+ + UDP-N-acetylmuramoyl-L-alanyl-D-gamma-glutamyl-meso-2-6-diaminopimelate  (cytosol)
   Genes: MAP_RS09665

6. UDP-N-acetylmuramoyl-L-alanyl-D-glutamyl-meso-2,6-diaminoheptanedioate:D-alanyl-D-alanine ligase(ADP-forming), EC 6.3.2.10, 6.3.2.15
   ATP + Ala-Ala + UDP-N-acetylmuramoyl-L-alanyl-D-gamma-glutamyl-meso-2-6-diaminopimelate => ADP + Phosphate + H+ + UDP-N-acetylmuramoyl-L-alanyl-D-glutamyl-6-carboxy-L-lysyl-D-alanyl- D-alanine  (cytosol)

7. meso-2,6-diaminoheptanedioate carboxy-lyase (L-lysine-forming), EC 4.1.1.20
   H+ + meso-2,6-Diaminopimelate => CO2 + L-Lysine  (cytosol)
   Genes: MAP_RS05000 and MAP_RS12595

8. 2,3,4,5-Tetrahydrodipicolinate:NADP+ oxidoreductase, EC 1.3.1.26
   NADPH + H+ + Dihydrodipicolinate => NADP + tetrahydrodipicolinate  (cytosol)

Genes: MAP_RS14530, MAP_RS09665, MAP_RS05000, MAP_RS12595, MAP_RS13155, MAP_RS13135